S46_minglc_871_04-11-2021 (andreas-wagner-uzh/community-assembly-2022): Alanine, aspartate and glutamate metabolism
Organism: an organism or community that the file does not name
4 reactions.
The model file names no subsystems; reactions are grouped by the subsystem or pathway that their identifiers have in BiGG, VMH, KEGG or MetaCyc, so a group may be only a fragment of its pathway.

reaction | equation | compartment | EC | gene rule | PMID
R00400: L-Alanine:2-oxo-acid aminotransferase | Oxaloacetate + L-Alanine <=> Pyruvate + L-Aspartate | cytosol | - | - | -
R00483: L-Aspartate:ammonia ligase (AMP-forming) | ATP + NH3 + L-Aspartate => PPi + AMP + L-Asparagine | cytosol | - | - | -
R00485: L-Asparagine amidohydrolase | H2O + L-Asparagine => NH3 + L-Aspartate | cytosol | - | - | -
R00248: L-Glutamate:NADP+ oxidoreductase (deaminating) | H2O + NADP + L-Glutamate <=> NADPH + NH3 + 2-Oxoglutarate + H+ | cytosol | - | - | -